One subsystem of AGORA2 Salmonella enterica subsp enterica serovar Enteritidis str 77 1427, a genome-scale metabolic model of Salmonella enterica subsp enterica serovar Enteritidis str 77 1427, version 2.01: 3 reactions and 7 genes.

1. Superoxide Dismutase, EC 1.15.1.1
   2 H+ + 2 superoxide => Hydrogen peroxide + O2  (cytosol)
   Genes: SEEE1427_RS05095 or SEEE1427_RS16125 or (SEEE1427_RS16080 or SEEE1427_RS13695)

2. hydrogen peroxide reductase (thioredoxin), EC 1.11.1.7
   Hydrogen peroxide + Reduced thioredoxin => 2 H2O + Oxidized thioredoxin  (cytosol)
   Genes: SEEE1427_RS04405

3. Hydrogen-Peroxide:Hydrogen-Peroxide Oxidoreductase Ec:1.11.1.6
   2 Hydrogen peroxide => 2 H2O + O2  (cytosol)
   Genes: SEEE1427_RS16690 or SEEE1427_RS05375

Genes: SEEE1427_RS05095, SEEE1427_RS16125, SEEE1427_RS16080, SEEE1427_RS13695, SEEE1427_RS04405, SEEE1427_RS16690, SEEE1427_RS05375

Subsystem: ROS detoxification